One subsystem of 16bestgem Ectocarpus sp7, a genome-scale metabolic model of Ectocarpus: 3 reactions and 22 genes.

1. Guanine aminohydrolase
   H+ + H2O + guanine -> ammonium + xanthine  (cytosol)
   Genes: (Ec_05_002070_1) or (Ec_21_006520_1) or (Ec_16_004770_1)

2. xanthine:NAD+ oxidoreductase
   xanthine + NAD+ + H2O <-> urate + NADH + H+  (cytosol)
   Genes: (Ec_20_000210_1 and Ec_20_000230_1) or (Ec_10_002820_1) or (Ec_00_002570_1) or (Ec_20_000230_1) or (Ec_20_000210_1)

3. 5'-nucleotidase
   GMP + H2O -> guanosine + phosphate  (cytosol)
   Genes: (Ec_15_000820_2 and Ec_15_000820_1) or (Ec_01_006040_1) or (Ec_05_000260_1 and Ec_05_000260_2 and Ec_05_000260_3) or (Ec_16_004060_1) or (Ec_12_005060_1) or (Ec_07_000930_2 and Ec_07_000930_1) or (Ec_15_000820_1) or (Ec_15_000820_2) or (Ec_28_002140_1) or (Ec_17_003630_1) or (Ec_01_002650_1 and Ec_12_003890_1) or (Ec_05_000950_1)

Genes: Ec_05_002070_1, Ec_21_006520_1, Ec_16_004770_1, Ec_15_000820_2, Ec_15_000820_1, Ec_01_006040_1, Ec_05_000260_1, Ec_05_000260_2, Ec_05_000260_3, Ec_16_004060_1, Ec_12_005060_1, Ec_07_000930_2, Ec_07_000930_1, Ec_28_002140_1, Ec_17_003630_1, Ec_01_002650_1, Ec_12_003890_1, Ec_05_000950_1, Ec_20_000210_1, Ec_20_000230_1, Ec_10_002820_1, Ec_00_002570_1

Subsystem: guanosine nucleotides degradation III